Subdoligranulum (TobyL98/RP2_gutFBA): Reactions with no subsystem
Organism: Subdoligranulum variabile DSM 15176
1 reaction.

1. biomass525
   0.0078094 Nicotinamide adenine dinucleotide phosphate + 34.7965 Water + 0.25601 L-glutamate(1-) + 0.0078094 acyl carrier protein + 0.0078094 Coenzyme A + 0.0078094 Nicotinamide adenine dinucleotide + 0.5958 Glycine + 40.1701 ATP + 0.2091 GTP + 0.25601 L-glutamine + 0.011747 dTTP + 0.12988 CTP + 0.011747 dATP + 0.011747 dCTP + 0.011747 dGTP + 0.23468 L-aspartate(1-) + 0.50006 L-alanine + 0.092623 L-histidine + 0.43866 L-leucine + 0.24665 L-threonine + 0.08898 L-cysteine + 0.28827 L-argininium(1+) + 0.23468 L-asparagine + 0.0078094 calcium(2+) + 0.0078094 sulfate + 0.0078094 S-Adenosyl-L-methionine + 0.14027 UTP + 0.0078094 Co2+ + 0.0078094 Cu2+ + 0.33355 L-lysinium(1+) + 0.0078094 Fe2+ + 0.0078094 Fe3+ + 0.0078094 Flavin adenine dinucleotide oxidized + 0.2097 L-serine + 0.14934 L-methionine + 0.18056 L-phenylalanine + 0.21543 L-proline + 0.13425 L-tyrosine + 0.28255 L-isoleucine + 0.0078094 potassium + 0.0078094 magnesium + 0.0078094 Mn2+ + 0.092476 Undecaprenyl diphosphate + 0.092476 Peptidoglycan polymer (n subunits) + 0.0078094 Pyridoxal 5'-phosphate + 0.0078094 Riboflavin + 0.055157 L-tryptophan + 0.4116 L-valine + 0.0078094 Zinc + DNA replication + Protein biosynthesis + 0.0078094 Chloride + RNA transcription => 40 proton + 39.9922 hydrogenphosphate + 0.6024 Diphosphate + 40 ADP + 0.0078094 apoprotein + Produced biomass + 0.092476 Peptidoglycan polymer (n-1 subunits)  (cytosol)